Lactobacillus plantarum strain FlyG11.1.2 (Tjmoutinho/Lactobacillus): Glycine, serine and threonine metabolism
Organism: Lactiplantibacillus plantarum
21 reactions and 30 genes.
The model file names no subsystems; reactions are grouped by the subsystem or pathway that their identifiers have in BiGG, VMH, KEGG or MetaCyc, so a group may be only a fragment of its pathway.

- ATP + L-Aspartate ⇌ ADP + 4-Phospho-L-aspartate in the cytosol. ATP:L-aspartate 4-phosphotransferase (EC 2.7.2.4), encoded by (1590_._614_._peg_._2422 or 1590_._614_._peg_._2850) or 1590_._614_._peg_._22.
- NADPH + H+ + 4-Phospho-L-aspartate → NADP + Phosphate + L-Aspartate4-semialdehyde in the cytosol. L-Aspartate-4-semialdehyde:NADP+ oxidoreductase (phosphorylating) (EC 1.2.1.11), encoded by 1590_._614_._peg_._1906 or 1590_._614_._peg_._1906.
- NAD + L-Homoserine ⇌ NADH + H+ + L-Aspartate4-semialdehyde in the cytosol. L-Homoserine:NAD+ oxidoreductase (EC 1.1.1.3), encoded by (1590_._614_._peg_._1073 or 1590_._614_._peg_._2298) or (1590_._614_._peg_._1073 or 1590_._614_._peg_._2298).
- NADP + L-Homoserine ⇌ NADPH + H+ + L-Aspartate4-semialdehyde in the cytosol. L-Homoserine:NADP+ oxidoreductase (EC 1.1.1.3), encoded by (1590_._614_._peg_._1073 or 1590_._614_._peg_._2298) or (1590_._614_._peg_._1073 or 1590_._614_._peg_._2298).
- ATP + Glycerate ⇌ ADP + H+ + 3-Phosphoglycerate in the cytosol. ATP:(R)-glycerate 3-phosphotransferase (EC 2.7.1.31), encoded by 1590_._614_._peg_._2095.
- NAD + 3-Phosphoglycerate ⇌ NADH + H+ + 3-Phosphonooxypyruvate in the cytosol. 3-Phospho-D-glycerate:NAD+ 2-oxidoreductase (EC 1.1.1.95), encoded by 1590_._614_._peg_._1560 or 1590_._614_._peg_._3143.
- 2-Oxoglutarate + phosphoserine ⇌ L-Glutamate + 3-Phosphonooxypyruvate in the cytosol. 3-Phosphoserine:2-oxoglutarate aminotransferase (EC 2.6.1.52), encoded by 1590_._614_._peg_._1559.
- NADP + Glycerate ⇌ NADPH + H+ + Hydroxypyruvate in the cytosol. D-Glycerate:NADP+ 2-oxidoreductase (EC 1.1.1.79, 1.1.1.81), encoded by 1590_._614_._peg_._722 or 1590_._614_._peg_._722.
- NAD + Glycerate ⇌ NADH + H+ + Hydroxypyruvate in the cytosol. D-Glycerate:NAD+ 2-oxidoreductase (EC 1.1.1.26, 1.1.1.29, 1.1.1.81), encoded by 1590_._614_._peg_._722 or 1590_._614_._peg_._722 or 1590_._614_._peg_._722.
- ATP + L-Homoserine ⇌ ADP + H+ + O-Phospho-L-homoserine in the cytosol. ATP:L-homoserine O-phosphotransferase (EC 2.7.1.39), encoded by 1590_._614_._peg_._1072.
- H2O + O-Phospho-L-homoserine → Phosphate + L-Threonine in the cytosol. O-phospho-L-homoserine phosphate-lyase (adding water;L-threonine-forming) (EC 4.2.3.1, 4.2.99.2), encoded by 1590_._614_._peg_._3112 or 1590_._614_._peg_._3113.
- Glycine + L-Arginine ⇌ Ornithine + Glycocyamine in the cytosol. L-Arginine:glycine amidinotransferase (EC 2.1.4.1), encoded by 1590_._614_._peg_._3392 or 1590_._614_._peg_._3393.
- NADP + Choline ⇌ NADPH + H+ + Betaine aldehyde in the cytosol. rxn12191 (EC 1.1.1.-, 1.1.1.1), encoded by 1590_._614_._peg_._1442 or 1590_._614_._peg_._2290 or 1590_._614_._peg_._258 or 1590_._614_._peg_._3199 or 1590_._614_._peg_._487.
- NAD + Choline ⇌ NADH + H+ + Betaine aldehyde in the cytosol. choline dehydrogenase (EC 1.1.1.1), encoded by 1590_._614_._peg_._1442 or 1590_._614_._peg_._2290 or 1590_._614_._peg_._258 or 1590_._614_._peg_._3199 or 1590_._614_._peg_._487.
- H2O + Cystathionine → NH3 + L-Cysteine + 2-Oxobutyrate in the cytosol. L-cystathionine cysteine-lyase (deaminating; 2-oxobutanoate-forming) (EC 4.4.1.1), encoded by 1590_._614_._peg_._1516.
- L-Serine + H+ + H2S ⇌ H2O + L-Cysteine in the cytosol. L-serine hydro-lyase (adding hydrogen sulfide, L-cysteine-forming) (EC 4.2.1.22), encoded by 1590_._614_._peg_._1515.
- D-Serine → NH3 + Pyruvate in the cytosol. D-serine ammonia-lyase (EC 4.3.1.18), encoded by 1590_._614_._peg_._3130.
- L-Serine → NH3 + Pyruvate in the cytosol. L-serine ammonia-lyase (EC 4.2.1.13, 4.3.1.17, 4.3.1.19), encoded by 1590_._614_._peg_._1943 and 1590_._614_._peg_._1944.
- H2O + Glycine + 5-10-Methylenetetrahydrofolate ⇌ L-Serine + Tetrahydrofolate in the cytosol. 5,10-Methylenetetrahydrofolate:glycine hydroxymethyltransferase (EC 2.1.2.1), encoded by 1590_._614_._peg_._2496.
- L-Serine + Indoleglycerol phosphate → H2O + L-Tryptophan + Glyceraldehyde3-phosphate in the cytosol. L-serine hydro-lyase [adding 1-C-(indol-3-yl)glycerol 3-phosphate; L-tryptophan and glyceraldehyde-3-phosphate-forming] (EC 4.2.1.20), encoded by 1590_._614_._peg_._264 and 1590_._614_._peg_._265.
- Tetrahydrofolate + S-Aminomethyldihydrolipoylprotein → NH3 + 5-10-Methylenetetrahydrofolate + Dihydrolipolprotein in the cytosol. S-aminomethyldihydrolipoylprotein:(6S)-tetrahydrofolate aminomethyltransferase (ammonia-forming) (EC 2.1.2.10), encoded by 1590_._614_._peg_._3076.